Squalene and cholesterol synthesis in Escherichia coli 2862600
Subsystem of AGORA2 Escherichia coli 2862600, a genome-scale metabolic model of Escherichia coli 2862600, version 2.01. It holds 4 reactions and 6 genes.

- (R)-5-Diphosphomevalonate + ATP -> ADP + Carbon dioxide + Isopentenyl diphosphate + hydrogenphosphate in the cytosol. Diphosphomevalonate Decarboxylase, Cytosol, encoded by WP_000137657.1.
- Isopentenyl diphosphate <-> Dimethylallyl diphosphate in the cytosol. Isopentenyl-Diphosphate D-Isomerase (EC 5.3.3.2), encoded by EC2862600_RS16540 or WP_001192790.1.
- Farnesyl diphosphate <-> alpha-Farnesene + Diphosphate in the cytosol. (2E,6E)-farnesyl-diphosphate diphosphate-lyase(alpha-farnesene-forming), encoded by EC2862600_RS13665 or WP_001297933.1.
- ATP + (R)-mevalonate -> (R)-5-phosphonatomevalonate(3-) + ADP + proton in the cytosol. Mevalonate Kinase (ATP) Cytosol, encoded by WP_001219309.1.